Lactobacillus reuteri mlc3 (Tjmoutinho/Lactobacillus): Thiamine metabolism
Organism: Limosilactobacillus reuteri subsp. pararodentium
8 reactions and 8 genes.
The model file names no subsystems; reactions are grouped by the subsystem or pathway that their identifiers have in BiGG, VMH, KEGG or MetaCyc, so a group may be only a fragment of its pathway.

1. ATP:thiamine diphosphotransferase, EC 2.7.6.2
   ATP + Thiamin <-> AMP + TPP + H+  (cytosol)
   Genes: 863369_._3_._peg_._1603

2. ATP:thiamin-phosphate phosphotransferase, EC 2.7.4.16
   ATP + H+ + Thiamine phosphate <-> ADP + TPP  (cytosol)
   Genes: 863369_._3_._peg_._1724

3. Thiamin hydrolase, EC 3.5.99.2
   H2O + Thiamin -> H+ + Toxopyrimidine + 4-Methyl-5--2-hydroxyethyl-thiazole  (cytosol)
   Genes: 863369_._3_._peg_._398

4. ATP:4-amino-5-hydroxymethyl-2-methylpyrimidine 5-phosphotransferase, EC 2.7.1.49
   ATP + Toxopyrimidine <-> ADP + H+ + 4-Amino-5-phosphomethyl-2-methylpyrimidine  (cytosol)
   Genes: 863369_._3_._peg_._150 or 863369_._3_._peg_._366

5. ATP:4-amino-2-methyl-5-phosphomethylpyrimidine phosphotransferase, EC 2.7.4.7
   ATP + H+ + 4-Amino-5-phosphomethyl-2-methylpyrimidine <-> ADP + 4-Amino-2-methyl-5-diphosphomethylpyrimidine  (cytosol)
   Genes: 863369_._3_._peg_._150 or 863369_._3_._peg_._366

6. 2-methyl-4-amino-5-hydroxymethylpyrimidine-diphosphate:4-methyl-5-(2-phosphoethyl)-thiazole 2-methyl-4-aminopyridine-5-methenyltransferase, EC 2.5.1.3
   4-Methyl-5--2-phosphoethyl-thiazole + 4-Amino-2-methyl-5-diphosphomethylpyrimidine <-> PPi + Thiamine phosphate  (cytosol)
   Genes: 863369_._3_._peg_._149

7. ATP:4-methyl-5-(2-hydroxyethyl)-thiazole 2-phosphotransferase, EC 2.7.1.50
   ATP + 4-Methyl-5--2-hydroxyethyl-thiazole <-> ADP + H+ + 4-Methyl-5--2-phosphoethyl-thiazole  (cytosol)
   Genes: 863369_._3_._peg_._151

8. 1-Deoxy-D-xylulose-5-phosphate pyruvate-lyase (carboxylating), EC 2.2.1.7
   Pyruvate + H+ + Glyceraldehyde3-phosphate -> CO2 + 1-deoxy-D-xylulose5-phosphate  (cytosol)
   Genes: 863369_._3_._peg_._1928